One subsystem of blankName (saracardoso/Metabolic_Models), a genome-scale metabolic model of Homo sapiens: 38 reactions and 31 genes.

1. MAR04122, EC 1.1.1.22
   H2O + 2 NAD+ + UDP-glucose -> 3 H+ + 2 NADH + UDP-glucuronate  (cytosol)
   Genes: UGDH
   Evidence: PMID 9737970, 9850599
   KEGG R00286; MetaNetX MNXR105063

2. MAR04837, EC 3.2.1.28
   H2O + trehalose -> 2 glucose  (extracellular)
   Genes: TREH or PGGHG
   Evidence: PMID 5125320, 8222277, 8773341, 9427547
   KEGG R00010; MetaNetX MNXR95163 Closed in the default model.

3. MAR09727, EC 2.4.1.11
   UDP-glucose -> H+ + UDP + glycogen  (cytosol)
   Genes: GYS1 or GYS2 or PPP1R3C or PPP1R3B Closed in the default model.

4. MAR08568, EC 3.2.1.1
   H2O + maltodecaose -> fructose + maltononaose  (cytosol)
   Genes: LYZL1 or AMY1B or AMY1C or AMY1A or AMY2B or AMY2A
   MetaNetX MNXR103496 Closed in the default model.

5. MAR08570, EC 3.2.1.1
   2 H2O + maltononaose -> 2 fructose + maltoheptaose  (cytosol)
   Genes: LYZL1 or AMY1B or AMY1C or AMY1A or AMY2B or AMY2A
   MetaNetX MNXR158862 Closed in the default model.

6. MAR08572, EC 3.2.1.1
   H2O + maltoheptaose -> fructose + maltohexaose  (cytosol)
   Genes: LYZL1 or AMY1B or AMY1C or AMY1A or AMY2B or AMY2A
   MetaNetX MNXR103495 Closed in the default model.

7. MAR08574, EC 3.2.1.1
   H2O + maltohexaose -> fructose + maltopentaose  (cytosol)
   Genes: LYZL1 or AMY1B or AMY1C or AMY1A or AMY2B or AMY2A
   MetaNetX MNXR103491 Closed in the default model.

8. MAR08576, EC 3.2.1.1
   H2O + maltopentaose -> fructose + maltotetraose  (cytosol)
   Genes: LYZL1 or AMY1B or AMY1C or AMY1A or AMY2B or AMY2A
   MetaNetX MNXR103488 Closed in the default model.

9. MAR08578, EC 3.2.1.1
   H2O + maltotetraose -> fructose + maltotriose  (cytosol)
   Genes: LYZL1 or AMY1B or AMY1C or AMY1A or AMY2B or AMY2A
   MetaNetX MNXR103479

10. MAR08591, EC 3.2.1.20
   H2O + maltotriose -> glucose + maltose  (cytosol)
   Genes: GANC or MGAM
   MetaNetX MNXR101619 Closed in the default model.

11. MAR08582, EC 3.2.1.1
   H2O + maltose -> 2 fructose  (cytosol)
   Genes: LYZL1 or AMY1B or AMY1C or AMY1A or AMY2B or AMY2A Closed in the default model.

12. MAR08587, EC 3.2.1.20
   H2O + maltose -> 2 glucose  (cytosol)
   Genes: GANC or MGAM
   KEGG R00028; MetaNetX MNXR101350 Closed in the default model.

13. MAR08580, EC 3.2.1.1
   H2O + maltotriose -> fructose + maltose  (cytosol)
   Genes: LYZL1 or AMY1B or AMY1C or AMY1A or AMY2B or AMY2A Closed in the default model.

14. MAR08569, EC 3.2.1.1
   H2O + maltodecaose -> glucose + maltononaose  (extracellular)
   Genes: LYZL1 or AMY1B or AMY1C or AMY1A or AMY2B or AMY2A
   MetaNetX MNXR103497 Closed in the default model.

15. MAR08571, EC 3.2.1.1
   2 H2O + maltononaose -> 2 glucose + maltoheptaose  (extracellular)
   Genes: LYZL1 or AMY1B or AMY1C or AMY1A or AMY2B or AMY2A
   MetaNetX MNXR158863 Closed in the default model.

16. MAR08573, EC 3.2.1.1
   H2O + maltoheptaose -> glucose + maltohexaose  (extracellular)
   Genes: LYZL1 or AMY1B or AMY1C or AMY1A or AMY2B or AMY2A
   MetaNetX MNXR145626 Closed in the default model.

17. MAR08575, EC 3.2.1.1
   H2O + maltohexaose -> glucose + maltopentaose  (extracellular)
   Genes: LYZL1 or AMY1B or AMY1C or AMY1A or AMY2B or AMY2A
   MetaNetX MNXR101622 Closed in the default model.

18. MAR08577, EC 3.2.1.1
   H2O + maltopentaose -> glucose + maltotetraose  (extracellular)
   Genes: LYZL1 or AMY1B or AMY1C or AMY1A or AMY2B or AMY2A
   MetaNetX MNXR101621 Closed in the default model.

19. MAR08579, EC 3.2.1.1
   H2O + maltotetraose -> glucose + maltotriose  (extracellular)
   Genes: LYZL1 or AMY1B or AMY1C or AMY1A or AMY2B or AMY2A
   MetaNetX MNXR101620 Closed in the default model.

20. MAR08581, EC 3.2.1.1
   H2O + maltotriose -> glucose + maltose  (extracellular)
   Genes: LYZL1 or AMY1B or AMY1C or AMY1A or AMY2B or AMY2A Closed in the default model.

21. MAR03989, EC 3.2.1.20
   H2O + maltose -> 2 glucose  (extracellular)
   Genes: CAPN3 or GAA or GANC or MGAM
   Evidence: PMID 1885588, 2141837, 3128290, 6362728, 7358666
   KEGG R00028; MetaNetX MNXR101350 Closed in the default model.

22. MAR08592, EC 3.2.1.20
   H2O + maltotriose -> glucose + maltose  (lysosome)
   Genes: GAA
   MetaNetX MNXR101619

23. MAR08589, EC 3.2.1.20
   H2O + maltose -> 2 glucose  (lysosome)
   Genes: GAA
   KEGG R00028; MetaNetX MNXR101350

24. MAR08583, EC 3.2.1.3
   8 H2O + starch structure 1 -> 8 glucose + starch structure 2  (extracellular)
   Genes: MGAM
   KEGG R01790; MetaNetX MNXR107171, MNXR95832 Closed in the default model.

25. MAR08584, EC 3.2.1.10
   H2O + starch structure 2 -> glucose + maltose  (extracellular)
   Genes: SI
   MetaNetX MNXR102084 Closed in the default model.

26. Alpha-Amylase, Extracellular (Glygn2 -> Glygn4), EC 3.2.1.1
   8 H2O + glycogenin G4G7 -> 8 glucose + Glycogen, Structure 4 (Glycogenin-1,6-{2[1,4-Glc], [1,4-Glc]})  (extracellular)
   Genes: (SLC7A9 and SLC3A1) or SLC3A2 or AMY1B or AMY1C or AMY1A or AMY2B or AMY2A
   MetaNetX MNXR95833 Closed in the default model.

27. Oligo-1, 6-Glucosidase (Glygn4 -> Glygn5), Extracellular, EC 3.2.1.10
   H2O + Glycogen, Structure 4 (Glycogenin-1,6-{2[1,4-Glc], [1,4-Glc]}) -> glucose + Glycogen, Structure 5 (Glycogenin-2[1,4-Glc])  (extracellular)
   Genes: SI
   MetaNetX MNXR102083 Closed in the default model.

28. Alpha, Alpha-Trehalase, EC 3.2.1.28
   H2O + trehalose -> 2 glucose  (cytosol)
   Genes: TREH or PGGHG
   MetaNetX MNXR95163 Closed in the default model.

29. UDPglucose Pyrophosphohydrolase, EC 3.6.1.45
   H2O + UDP-glucose -> 2 H+ + UMP + glucose-1-phosphate  (extracellular)
   Genes: ENPP3 or ENPP1
   Evidence: PMID 11579996, 11946484, 12429023, 12846830, 1315502, 2822037, 2848456, 3001038, 4403504, 7532398, 7860751, 8001561
   MetaNetX MNXR105070

30. MAR05395, EC 2.4.1.186
   glycogenin + 8 UDP-glucose -> glycogenin G8 + 8 H+ + 8 UDP  (cytosol)
   Genes: GYG2 or GYG1
   Evidence: PMID 12133002, 4475632, 5810070
   KEGG R03681

31. MAR05396, EC 2.4.1.11
   glycogenin G8 + 3 UDP-glucose -> glycogenin G11 + 3 H+ + 3 UDP  (cytosol)
   Genes: GYG2 or GYS1 or GYS2 or GYG1
   Evidence: PMID 12133002, 4475632, 5810070
   MetaNetX MNXR100244

32. MAR05397, EC 2.4.1.18
   glycogenin G11 -> glycogenin G4G7  (cytosol)
   Genes: GBE1
   Evidence: PMID 12133002, 4475632, 5810070
   MetaNetX MNXR100154

33. MAR05398, EC 2.4.1.1
   glycogenin G4G7 + 3 Pi -> 3 glucose-1-phosphate + glycogenin G4G4  (cytosol)
   Genes: PYGM or PYGL or PYGB
   Evidence: PMID 12133002, 4475632, 5810070
   MetaNetX MNXR100265

34. MAR08585, EC 2.7.1.106
   1,3-bisphospho-D-glycerate + glucose-1-phosphate -> 3-phospho-D-glycerate + glucose-1,6-bisphosphate  (cytosol)
   Genes: PGM2L1
   Rhea 16770, 16769; KEGG R01660; MetaNetX MNXR107111

35. MAR05399, EC 2.4.1.25
   glycogenin G4G4 -> glycogenin G7G1  (cytosol)
   Genes: AGL
   Evidence: PMID 12133002, 4475632, 5810070
   MetaNetX MNXR105467

36. MAR05400, EC 3.2.1.33
   glycogenin G7G1 + H2O -> glucose + glycogenin G7  (cytosol)
   Genes: AGL
   Evidence: PMID 12133002, 4475632, 5810070
   MetaNetX MNXR105468

37. MAR05401, EC 2.4.1.1
   glycogenin G7 + 7 Pi -> 7 glucose-1-phosphate + glycogenin  (cytosol)
   Genes: PYGM or PYGL or PYGB
   Evidence: PMID 12133002, 4475632, 5810070

38. Glycogen Debranching Enzyme, EC 3.2.1.33
   glycogenin G4G4 + H2O -> glucose + glycogenin G7  (cytosol)
   Genes: AGL
   Evidence: PMID 1374391
   MetaNetX MNXR100242

Subsystem: Starch and sucrose metabolism